One subsystem of tarmodel (hongzhonglu/AlphaGEM), a genome-scale metabolic model of an organism or community that the file does not name: 17 reactions and 11 genes.

1. GDP-mannose antiport
   GDP-alpha-D-mannose [cytosol] + GMP [Golgi apparatus] => GDP-alpha-D-mannose [Golgi apparatus] + GMP [cytosol]
   Genes: Q5A477
   Evidence: PMID 9395539

2. GDP-alpha-D-mannose transport
   GDP-alpha-D-mannose [cytosol] <=> GDP-alpha-D-mannose [Golgi apparatus]
   Genes: Q5A477

3. UDPgalactose transport
   UDP-D-galactose [cytosol] => UDP-D-galactose [Golgi apparatus]
   Genes: A0A1D8PML3 or Q5ADN8
   Evidence: PMID 11284009

4. GDP transport
   GDP [Golgi apparatus] <=> GDP [cytosol]

5. H+ diffusion
   H+ [cytosol] <=> H+ [Golgi apparatus]

6. water diffusion
   H2O [cytosol] <=> H2O [Golgi apparatus]

7. ceramide transport
   ceramide backbone [Golgi apparatus] => ceramide backbone [cytosol]
   Note: pseudo-reaction part of the SLIMEr formalism (PR #112); units in mg/gDWh

8. inositol phosphomannosylinositol phosphoceramide transport
   inositol phosphomannosylinositol phosphoceramide backbone [Golgi apparatus] => inositol phosphomannosylinositol phosphoceramide backbone [cytosol]
   Note: pseudo-reaction part of the SLIMEr formalism (PR #112); units in mg/gDWh

9. inositol-P-ceramide transport
   inositol-P-ceramide backbone [Golgi apparatus] => inositol-P-ceramide backbone [cytosol]
   Note: pseudo-reaction part of the SLIMEr formalism (PR #112); units in mg/gDWh

10. mannosylinositol phosphorylceramide transport
   mannosylinositol phosphorylceramide backbone [Golgi apparatus] => mannosylinositol phosphorylceramide backbone [cytosol]
   Note: pseudo-reaction part of the SLIMEr formalism (PR #112); units in mg/gDWh

11. Calcium-transporting ATPase 2 (EC 3.6.3.8) (Golgi Ca(2+)-ATPase)
   H2O [Golgi apparatus] + Ca(2+) [cytosol] + ATP [Golgi apparatus] => H+ [Golgi apparatus] + phosphate [Golgi apparatus] + Ca(2+) [Golgi apparatus] + ADP [Golgi apparatus]
   Genes: A0A1D8PS08 or Q5ABA1 or A0A1D8PQK6
   Note: added after new annotation (PR #142)

12. Anion/proton exchange transporter GEF1 (CLC protein GEF1) (ClC-A) (ClC-Y1) (Voltage-gated chloride channel) [Cleaved into: GEF1 N-terminal; GEF1 C-terminal]
   chloride [Golgi apparatus] <=> chloride [cytosol]
   Genes: A0A1D8PQF0 or A0A1D8PS75 or A0A1D8PJZ9
   Note: added after new annotation (PR #142)

13. Copper-transporting ATPase (EC 3.6.3.54) (Cu(2+)-ATPase)
   ATP [cytosol] + H2O [cytosol] + Cu2(+) [cytosol] => ADP [cytosol] + H+ [cytosol] + phosphate [cytosol] + Cu2(+) [Golgi apparatus]
   Genes: Q5AG51 or A0A1D8PEI4
   Note: added after new annotation (PR #142)

14. phosphate transport
   phosphate [cytosol] <=> phosphate [Golgi apparatus]
   Note: added after Gapfilling (PR #185); rhea:32823; unknown transporter

15. UDP transport
   UDP [cytosol] <=> UDP [Golgi apparatus]
   Note: added after Gapfilling (PR #185); unknown transporter

16. UMP transport
   UMP [cytosol] <=> UMP [Golgi apparatus]
   Note: added after Gapfilling (PR #185); rhea:27926; unknown transporter

17. UDP-N-acetyl-alpha-D-glucosamine transport
   UDP-N-acetyl-alpha-D-glucosamine [cytosol] <=> UDP-N-acetyl-alpha-D-glucosamine [Golgi apparatus]
   Note: added after Gapfilling (PR #185); seed:rxn09342; unknown transporter

Genes: Q5A477, A0A1D8PML3, Q5ADN8, A0A1D8PS08, Q5ABA1, A0A1D8PQK6, A0A1D8PQF0, A0A1D8PS75, A0A1D8PJZ9, Q5AG51, A0A1D8PEI4

Subsystem: Transport [c, g]